ecModel (SysBioChalmers/EnzymeConstrained_humanModels): Drug metabolism
Organism: Homo sapiens
148 reactions and 24 genes.

reaction | equation | compartment | EC | gene rule | PMID
ACMPthc: uptake of acetaminophen by the hepatocytes | ATP [cytosol] + H2O [cytosol] + acetaminophen/paracetamol [extracellular] => ADP [cytosol] + H+ [cytosol] + Pi [cytosol] + acetaminophen/paracetamol [cytosol] | several | - | ABCC3 | -
ACMPitr | acetaminophen/paracetamol [cytosol] => acetaminophen/paracetamol [endoplasmic reticulum] | several | - | - | -
ACMPitr_REV: ACMPitr (reversible) | acetaminophen/paracetamol [endoplasmic reticulum] => acetaminophen/paracetamol [cytosol] | several | - | - | -
ACMPShcNo1: sulphation of acetaminophen in hepatocytes (No1) | PAPS [cytosol] + acetaminophen/paracetamol [cytosol] + 0.0022401 prot_P50225 [extracellular] => H+ [cytosol] + PAP [cytosol] + sulphate-conjugate-acetaminophen [cytosol] | several | - | SULT1A1 | -
SULPACMPtev: efflux of acetaminophen-sulphate into hepatic vein | ATP [cytosol] + H2O [cytosol] + sulphate-conjugate-acetaminophen [cytosol] => ADP [cytosol] + H+ [cytosol] + Pi [cytosol] + sulphate-conjugate-acetaminophen [extracellular] | several | - | ABCC3 or ABCC4 | -
3OHACMPhrNo1: oxidation of acetaminophen to 3-OH-acetaminophen in hepatocytes (No1) | H+ [endoplasmic reticulum] + NADPH [endoplasmic reticulum] + O2 [endoplasmic reticulum] + acetaminophen/paracetamol [endoplasmic reticulum] + 1.177e-05 prot_P05181 [extracellular] => H2O [endoplasmic reticulum] + NADP+ [endoplasmic reticulum] + 3-hydroxy-acetaminophen [endoplasmic reticulum] | several | - | CYP2E1 | -
3OHACMPitr_REV: 3OHACMPitr (reversible) | 3-hydroxy-acetaminophen [endoplasmic reticulum] => 3-hydroxy-acetaminophen [cytosol] | several | - | - | -
3MEACMPhc: formation of 3-methoxy-acetaminophen in hepatocytes | SAM + 3-hydroxy-acetaminophen => H+ + SAH + 3-methoxy-acetaminophen | cytosol | - | - | -
3MEACMPitr | 3-methoxy-acetaminophen [cytosol] => 3-methoxy-acetaminophen [endoplasmic reticulum] | several | - | - | -
3MEACMPitr_REV: 3MEACMPitr (reversible) | 3-methoxy-acetaminophen [endoplasmic reticulum] => 3-methoxy-acetaminophen [cytosol] | several | - | - | -
arm_GLC3MEACPhr: glucuronidation of 3-methoxy-acetaminophen in hepatocytes (arm) | SAH + UDP-glucuronate + 3-methoxy-acetaminophen => pmet_GLC3MEACPhr | endoplasmic reticulum | - | UGT1A6 or UGT1A1 | -
GLC3MEACPhrNo1: glucuronidation of 3-methoxy-acetaminophen in hepatocytes (No1) | 1.9399e-07 prot_P19224 [extracellular] + pmet_GLC3MEACPhr [endoplasmic reticulum] => SAM [endoplasmic reticulum] + UDP [endoplasmic reticulum] + glucuronide-conjugate of 3-methoxy-acetaminophen [endoplasmic reticulum] | several | - | UGT1A6 | -
GLC3MEACPhrNo2: glucuronidation of 3-methoxy-acetaminophen in hepatocytes (No2) | 1.9399e-07 prot_P22309 [extracellular] + pmet_GLC3MEACPhr [endoplasmic reticulum] => SAM [endoplasmic reticulum] + UDP [endoplasmic reticulum] + glucuronide-conjugate of 3-methoxy-acetaminophen [endoplasmic reticulum] | several | - | UGT1A1 | -
3OHACMPitr | 3-hydroxy-acetaminophen [cytosol] => 3-hydroxy-acetaminophen [endoplasmic reticulum] | several | - | - | -
arm_ACMPGLUChr: glucuronidation of acetaminophen in hepatocytes (arm) | UDP-glucuronate + acetaminophen/paracetamol => pmet_ACMPGLUChr | endoplasmic reticulum | - | UGT1A6 or UGT1A1 | -
ACMPGLUChrNo1: glucuronidation of acetaminophen in hepatocytes (No1) | 1.9399e-07 prot_P19224 [extracellular] + pmet_ACMPGLUChr [endoplasmic reticulum] => H+ [endoplasmic reticulum] + UDP [endoplasmic reticulum] + Acetaminophen glucuronide [endoplasmic reticulum] | several | - | UGT1A6 | -
ACMPGLUChrNo2: glucuronidation of acetaminophen in hepatocytes (No2) | 1.9399e-07 prot_P22309 [extracellular] + pmet_ACMPGLUChr [endoplasmic reticulum] => H+ [endoplasmic reticulum] + UDP [endoplasmic reticulum] + Acetaminophen glucuronide [endoplasmic reticulum] | several | - | UGT1A1 | -
3HPVSTETteb: efflux of 3-S-hydroxy-pravastatin-tetranor into bile | ATP [cytosol] + H2O [cytosol] + 3'-S-hydroxy-pravastatin-tetranor [cytosol] => ADP [cytosol] + H+ [cytosol] + Pi [cytosol] + 3'-S-hydroxy-pravastatin-tetranor [extracellular] | several | - | ABCG2 | -
3HPVSTETtev_REV: exit of 3-S-hydroxy-pravastatin-tetranor into hepatic vein (reversible) | 3'-S-hydroxy-pravastatin-tetranor [extracellular] => 3'-S-hydroxy-pravastatin-tetranor [cytosol] | several | - | - | -
3HPVSTETtev: exit of 3-S-hydroxy-pravastatin-tetranor into hepatic vein | 3'-S-hydroxy-pravastatin-tetranor [cytosol] => 3'-S-hydroxy-pravastatin-tetranor [extracellular] | several | - | - | -
3HPVSteb: efflux of 3-S-hydroxy-pravastatin into bile | ATP [cytosol] + H2O [cytosol] + 3'-S-hydroxy-pravastatin [cytosol] => ADP [cytosol] + H+ [cytosol] + Pi [cytosol] + 3'-S-hydroxy-pravastatin [extracellular] | several | - | ABCG2 | -
3HPVStep_REV: 3-hydroxy pravastatin exit into portal blood (reversible) | 3'-S-hydroxy-pravastatin [extracellular] => 3'-S-hydroxy-pravastatin [cytosol] | several | - | - | -
3HPVStep: 3-hydroxy pravastatin exit into portal blood | 3'-S-hydroxy-pravastatin [cytosol] => 3'-S-hydroxy-pravastatin [extracellular] | several | - | - | -
3HPVSCOAhc | ATP + CoA + 3'-S-hydroxy-pravastatin => AMP + PPi + 3'-S-hydroxy-pravastatin-CoA | cytosol | - | - | -
3HPVSCOAitx | 3'-S-hydroxy-pravastatin-CoA [cytosol] => 3'-S-hydroxy-pravastatin-CoA [peroxisome] | several | - | - | -
3HPVSCOAitx_REV: 3HPVSCOAitx (reversible) | 3'-S-hydroxy-pravastatin-CoA [peroxisome] => 3'-S-hydroxy-pravastatin-CoA [cytosol] | several | - | - | -
3HPVSCOAitm_REV: 3HPVSCOAitm (reversible) | 3'-S-hydroxy-pravastatin-CoA [cytosol] => 3'-S-hydroxy-pravastatin-CoA [mitochondria] | several | - | - | -
3HPVSCOAitm | 3'-S-hydroxy-pravastatin-CoA [mitochondria] => 3'-S-hydroxy-pravastatin-CoA [cytosol] | several | - | - | -
arm_3HPVSTETCOAhcm: beta oxidation of 3-S-hydroxy-pravastatin-CoA to tatranor-CoA derivative in hepatocytes, mitochondria (arm) | 2 CoA + 2 FAD + 2 H2O + 2 NAD+ + 3'-S-hydroxy-pravastatin-CoA => pmet_3HPVSTETCOAhcm | mitochondria | - | ACADVL or HADHA or HADHB | -
3HPVSTETCOAhcmNo1: beta oxidation of 3-S-hydroxy-pravastatin-CoA to tatranor-CoA derivative in hepatocytes, mitochondria (No1) | 6.825e-06 prot_P49748 [extracellular] + pmet_3HPVSTETCOAhcm [mitochondria] => 2 acetyl-CoA [mitochondria] + 2 FADH2 [mitochondria] + 2 H+ [mitochondria] + 2 NADH [mitochondria] + O2 [mitochondria] + 3'-S-hydroxy-pravastatin-tetranor-CoA [mitochondria] | several | - | ACADVL | -
3HPVSTETCOAhcmNo2: beta oxidation of 3-S-hydroxy-pravastatin-CoA to tatranor-CoA derivative in hepatocytes, mitochondria (No2) | 2.3837e-06 prot_P40939 [extracellular] + pmet_3HPVSTETCOAhcm [mitochondria] => 2 acetyl-CoA [mitochondria] + 2 FADH2 [mitochondria] + 2 H+ [mitochondria] + 2 NADH [mitochondria] + O2 [mitochondria] + 3'-S-hydroxy-pravastatin-tetranor-CoA [mitochondria] | several | - | HADHA | -
3HPVSTETCOAhcmNo3: beta oxidation of 3-S-hydroxy-pravastatin-CoA to tatranor-CoA derivative in hepatocytes, mitochondria (No3) | 1.8769e-05 prot_P55084 [extracellular] + pmet_3HPVSTETCOAhcm [mitochondria] => 2 acetyl-CoA [mitochondria] + 2 FADH2 [mitochondria] + 2 H+ [mitochondria] + 2 NADH [mitochondria] + O2 [mitochondria] + 3'-S-hydroxy-pravastatin-tetranor-CoA [mitochondria] | several | - | HADHB | -
arm_3HPVSTETCOAhcx: beta oxidation of 3-S-hydroxy-pravastatin-CoA to tetranor-CoA in hepatocytes, peroxisomes (arm) | 2 CoA + 2 H2O + 2 NAD+ + O2 + 3'-S-hydroxy-pravastatin-CoA => pmet_3HPVSTETCOAhcx | peroxisome | - | ACAA1 or EHHADH or HSD17B4 or ACOX1 | -
3HPVSTETCOAhcxNo1: beta oxidation of 3-S-hydroxy-pravastatin-CoA to tetranor-CoA in hepatocytes, peroxisomes (No1) | 1.8769e-05 prot_P09110 [extracellular] + pmet_3HPVSTETCOAhcx [peroxisome] => 2 acetyl-CoA [peroxisome] + 2 H+ [peroxisome] + 2 H2O2 [peroxisome] + 2 NADH [peroxisome] + 3'-S-hydroxy-pravastatin-tetranor-CoA [peroxisome] | several | - | ACAA1 | -
3HPVSTETCOAhcxNo2: beta oxidation of 3-S-hydroxy-pravastatin-CoA to tetranor-CoA in hepatocytes, peroxisomes (No2) | 3.0575e-07 prot_Q08426 [extracellular] + pmet_3HPVSTETCOAhcx [peroxisome] => 2 acetyl-CoA [peroxisome] + 2 H+ [peroxisome] + 2 H2O2 [peroxisome] + 2 NADH [peroxisome] + 3'-S-hydroxy-pravastatin-tetranor-CoA [peroxisome] | several | - | EHHADH | -
3HPVSTETCOAhcxNo3: beta oxidation of 3-S-hydroxy-pravastatin-CoA to tetranor-CoA in hepatocytes, peroxisomes (No3) | 1.4172e-06 prot_P51659 [extracellular] + pmet_3HPVSTETCOAhcx [peroxisome] => 2 acetyl-CoA [peroxisome] + 2 H+ [peroxisome] + 2 H2O2 [peroxisome] + 2 NADH [peroxisome] + 3'-S-hydroxy-pravastatin-tetranor-CoA [peroxisome] | several | - | HSD17B4 | -
3HPVSTETCOAhcxNo4: beta oxidation of 3-S-hydroxy-pravastatin-CoA to tetranor-CoA in hepatocytes, peroxisomes (No4) | 12.8601 prot_Q15067 [extracellular] + pmet_3HPVSTETCOAhcx [peroxisome] => 2 acetyl-CoA [peroxisome] + 2 H+ [peroxisome] + 2 H2O2 [peroxisome] + 2 NADH [peroxisome] + 3'-S-hydroxy-pravastatin-tetranor-CoA [peroxisome] | several | - | ACOX1 | -
3ISPVSteb: efflux of 3-alpha-iso-pravastatin into bile | ATP [cytosol] + H2O [cytosol] + 3-alpha-iso-pravastatin [cytosol] => ADP [cytosol] + H+ [cytosol] + Pi [cytosol] + 3-alpha-iso-pravastatin [extracellular] | several | - | ABCG2 | -
3ISPVStep_REV: 3-alpha-iso-pravastatin exit into portal blood (reversible) | 3-alpha-iso-pravastatin [extracellular] => 3-alpha-iso-pravastatin [cytosol] | several | - | - | -
3ISPVStep: 3-alpha-iso-pravastatin exit into portal blood | 3-alpha-iso-pravastatin [cytosol] => 3-alpha-iso-pravastatin [extracellular] | several | - | - | -
56DHPVSteb: efflux of 3-keto-5,6,-dihydroxy-pravastatin into bile | ATP [cytosol] + H2O [cytosol] + 3-keto-5,6,-dihydroxy-pravastatin [cytosol] => ADP [cytosol] + H+ [cytosol] + Pi [cytosol] + 3-keto-5,6,-dihydroxy-pravastatin [extracellular] | several | - | ABCG2 | -
56DHPVStev_REV: exit of 3-keto-5,6,-dihydroxy-pravastatin into hepatic vein (reversible) | 3-keto-5,6,-dihydroxy-pravastatin [extracellular] => 3-keto-5,6,-dihydroxy-pravastatin [cytosol] | several | - | - | -
56DHPVStev: exit of 3-keto-5,6,-dihydroxy-pravastatin into hepatic vein | 3-keto-5,6,-dihydroxy-pravastatin [cytosol] => 3-keto-5,6,-dihydroxy-pravastatin [extracellular] | several | - | - | -
56EPPVSteb: efflux of 5,6-epoxy-3-alpha-iso-pravastatin into bile | ATP [cytosol] + H2O [cytosol] + 5,6-epoxy-3-alpha-iso-pravastatin [cytosol] => ADP [cytosol] + H+ [cytosol] + Pi [cytosol] + 5,6-epoxy-3-alpha-iso-pravastatin [extracellular] | several | - | ABCG2 | -
56EPPVStev_REV: exit of 5,6-epoxy-3-alpha-iso-pravastatin into hepatic vein (reversible) | 5,6-epoxy-3-alpha-iso-pravastatin [extracellular] => 5,6-epoxy-3-alpha-iso-pravastatin [cytosol] | several | - | - | -
56EPPVStev: exit of 5,6-epoxy-3-alpha-iso-pravastatin into hepatic vein | 5,6-epoxy-3-alpha-iso-pravastatin [cytosol] => 5,6-epoxy-3-alpha-iso-pravastatin [extracellular] | several | - | - | -
6EPSteb: efflux of 6-epipravastatin into bile | ATP [cytosol] + H2O [cytosol] + 6-epipravastatin [cytosol] => ADP [cytosol] + H+ [cytosol] + Pi [cytosol] + 6-epipravastatin [extracellular] | several | - | ABCG2 | -
6EPVStep_REV: 6-epi-pravastatin exit into portal blood (reversible) | 6-epipravastatin [extracellular] => 6-epipravastatin [cytosol] | several | - | - | -
6EPVStep: 6-epi-pravastatin exit into portal blood | 6-epipravastatin [cytosol] => 6-epipravastatin [extracellular] | several | - | - | -
7HPVSteb: efflux of 7-hydroxy-3-alpha-iso-pravastatin into bile | ATP [cytosol] + H2O [cytosol] + 7-hydroxy-3-alpha-iso-pravastatin [cytosol] => ADP [cytosol] + H+ [cytosol] + Pi [cytosol] + 7-hydroxy-3-alpha-iso-pravastatin [extracellular] | several | - | ABCG2 | -
7HPVStev_REV: exit of 7-hydroxy-3-alpha-iso-pravastatin into hepatic vein (reversible) | 7-hydroxy-3-alpha-iso-pravastatin [extracellular] => 7-hydroxy-3-alpha-iso-pravastatin [cytosol] | several | - | - | -
7HPVStev: exit of 7-hydroxy-3-alpha-iso-pravastatin into hepatic vein | 7-hydroxy-3-alpha-iso-pravastatin [cytosol] => 7-hydroxy-3-alpha-iso-pravastatin [extracellular] | several | - | - | -
ACMPGLUTtep: efflux of acetaminophen-glutathione-conjugate from enterocytes into portal blood | ATP [cytosol] + H2O [cytosol] + acetaminophen-glutathione-conjugate [cytosol] => ADP [cytosol] + H+ [cytosol] + Pi [cytosol] + acetaminophen-glutathione-conjugate [extracellular] | several | - | ABCC3 | -
ACMPGLUTthc: uptake of acetaminophen-glutathione-conjugate by the hepatocytes | ATP [cytosol] + H2O [cytosol] + acetaminophen-glutathione-conjugate [extracellular] => ADP [cytosol] + H+ [cytosol] + Pi [cytosol] + acetaminophen-glutathione-conjugate [cytosol] | several | - | ABCC3 | -
ACMPGLUtep: efflux of acetaminophen-glucuronide-conjugate from enterocytes into portal blood | ATP [cytosol] + H2O [cytosol] + Acetaminophen glucuronide [cytosol] => ADP [cytosol] + H+ [cytosol] + Pi [cytosol] + Acetaminophen glucuronide [extracellular] | several | - | ABCC3 | -
ACMPGLUthc: uptake of acetaminophen-glucuronide-conjugate by the hepatocytes | ATP [cytosol] + H2O [cytosol] + Acetaminophen glucuronide [extracellular] => ADP [cytosol] + H+ [cytosol] + Pi [cytosol] + Acetaminophen glucuronide [cytosol] | several | - | ABCC3 | -
ALLOPtepvb: uptake of allopurinol by the hepatocytes | allopurinol [extracellular] => allopurinol [cytosol] | several | - | SLC22A7 | -
ALLOPtepvb_REV: uptake of allopurinol by the hepatocytes (reversible) | allopurinol [cytosol] => allopurinol [extracellular] | several | - | SLC22A7 | -
ALLOPOXDhepNo1: oxidation of allopurinol to oxypurinol in hepatocytes (No1) | H2O [cytosol] + O2 [cytosol] + allopurinol [cytosol] + 9.2593e-06 prot_Q06278 [extracellular] => H2O2 [cytosol] + oxypurinol [cytosol] | several | - | AOX1 | -
ATVACIDMCTtu: uptake of atorvastatin by enterocytes by MCT1 | H+ [extracellular] + atorvastatin-acid [extracellular] => H+ [cytosol] + atorvastatin-acid [cytosol] | several | - | SLC16A1 | -
ATVACIDitr | atorvastatin-acid [cytosol] => atorvastatin-acid [endoplasmic reticulum] | several | - | - | -
ATVACIDitr_REV: ATVACIDitr (reversible) | atorvastatin-acid [endoplasmic reticulum] => atorvastatin-acid [cytosol] | several | - | - | -
ATVACIDMCTtu_REV: uptake of atorvastatin by enterocytes by MCT1 (reversible) | H+ [cytosol] + atorvastatin-acid [cytosol] => H+ [extracellular] + atorvastatin-acid [extracellular] | several | - | SLC16A1 | -
arm_ATVACYLGLUChc: glucuronidation of atorvastatin to atorvastatin acyl glucuronide (G2) in hepatocytes (arm) | UDP-glucuronate + atorvastatin-acid => pmet_ATVACYLGLUChc | endoplasmic reticulum | - | UGT1A1 or ENSG00000242366 | -
ATVACYLGLUChcNo1: glucuronidation of atorvastatin to atorvastatin acyl glucuronide (G2) in hepatocytes (No1) | 1.9399e-07 prot_P22309 [extracellular] + pmet_ATVACYLGLUChc [endoplasmic reticulum] => UDP [endoplasmic reticulum] + atorvastatin-acyl-glucuronide / G2 [endoplasmic reticulum] | several | - | UGT1A1 | -
ATVLACh2r: spontaneous conversion of glucuronide (G2) to lactone form of atorvastatin | atorvastatin-acyl-glucuronide / G2 => glucuronate + atorvastatin-lactone | endoplasmic reticulum | - | - | -
arm_ATVLACGLCURhc: glucuronidation of atorvastatin lactone to atorvastain lactone ether glucuronide (G3) in hepatocytes (arm) | UDP-glucuronate + atorvastatin-lactone => pmet_ATVLACGLCURhc | endoplasmic reticulum | - | UGT1A1 or ENSG00000242366 | -
ATVLACGLCURhcNo1: glucuronidation of atorvastatin lactone to atorvastain lactone ether glucuronide (G3) in hepatocytes (No1) | 1.9399e-07 prot_P22309 [extracellular] + pmet_ATVLACGLCURhc [endoplasmic reticulum] => H+ [endoplasmic reticulum] + UDP [endoplasmic reticulum] + atorvastatin-lactone-ether-glucuronide / G3 [endoplasmic reticulum] | several | - | UGT1A1 | -
ATVLACGLCURhcNo2: glucuronidation of atorvastatin lactone to atorvastain lactone ether glucuronide (G3) in hepatocytes (No2) | 1.9399e-07 prot_Q9HAW9 [extracellular] + pmet_ATVLACGLCURhc [endoplasmic reticulum] => H+ [endoplasmic reticulum] + UDP [endoplasmic reticulum] + atorvastatin-lactone-ether-glucuronide / G3 [endoplasmic reticulum] | several | - | ENSG00000242366 | -
ATVACYLGLUChcNo2: glucuronidation of atorvastatin to atorvastatin acyl glucuronide (G2) in hepatocytes (No2) | 1.9399e-07 prot_Q9HAW9 [extracellular] + pmet_ATVACYLGLUChc [endoplasmic reticulum] => UDP [endoplasmic reticulum] + atorvastatin-acyl-glucuronide / G2 [endoplasmic reticulum] | several | - | ENSG00000242366 | -
CRVS1tev: exit of cerivastatin-M1 into hepatic vein | cerivastatin-M1 [cytosol] => cerivastatin-M1 [extracellular] | several | - | - | -
CRVS1tev_REV: exit of cerivastatin-M1 into hepatic vein (reversible) | cerivastatin-M1 [extracellular] => cerivastatin-M1 [cytosol] | several | - | - | -
CRVSM1teb: efflux of cerivastatin-M1 into bile | ATP [cytosol] + H2O [cytosol] + cerivastatin-M1 [cytosol] => ADP [cytosol] + H+ [cytosol] + Pi [cytosol] + cerivastatin-M1 [extracellular] | several | - | ABCG2 | -
CRVSATPtu: efflux of cerivastatin by P-gp or BCRP from the enterocytes into lumen | ATP [cytosol] + H2O [cytosol] + cerivastatin [cytosol] => ADP [cytosol] + H+ [cytosol] + Pi [cytosol] + cerivastatin [extracellular] | several | 3.6.3.44 | ABCG2 | -
CRVStu: cerivastatin uptake by enterocytes | cerivastatin [extracellular] => cerivastatin [cytosol] | several | - | - | -
CRVStu_REV: cerivastatin uptake by enterocytes (reversible) | cerivastatin [cytosol] => cerivastatin [extracellular] | several | - | - | -
CRVSM23teb: efflux of cerivastatin-M23 into bile | ATP [cytosol] + H2O [cytosol] + cerivastatin-M23 [cytosol] => ADP [cytosol] + H+ [cytosol] + Pi [cytosol] + cerivastatin-M23 [extracellular] | several | - | ABCG2 | -
CRVSM23tev_REV: exit of cerivastatin-M23 into hepatic vein (reversible) | cerivastatin-M23 [extracellular] => cerivastatin-M23 [cytosol] | several | - | - | -
CRVSM23tev: exit of cerivastatin-M23 into hepatic vein | cerivastatin-M23 [cytosol] => cerivastatin-M23 [extracellular] | several | - | - | -
CRVSM24teb: efflux of cerivastatin-M24 into bile | ATP [cytosol] + H2O [cytosol] + cerivastatin-M24 [cytosol] => ADP [cytosol] + H+ [cytosol] + Pi [cytosol] + cerivastatin-M24 [extracellular] | several | - | ABCG2 | -
CRVSM24tev_REV: exit of cerivastatin-M24 into hepatic vein (reversible) | cerivastatin-M24 [extracellular] => cerivastatin-M24 [cytosol] | several | - | - | -
CRVSM24tev: exit of cerivastatin-M24 into hepatic vein | cerivastatin-M24 [cytosol] => cerivastatin-M24 [extracellular] | several | - | - | -
DSPVSteb: efflux of desacyl dehydro-pravastatin into bile | ATP [cytosol] + H2O [cytosol] + desacyl dehydro-pravastatin [cytosol] => ADP [cytosol] + H+ [cytosol] + Pi [cytosol] + desacyl dehydro-pravastatin [extracellular] | several | - | ABCG2 | -
DSPVStev_REV: exit of desacyl dehydro-pravastatin into hepatic vein (reversible) | desacyl dehydro-pravastatin [extracellular] => desacyl dehydro-pravastatin [cytosol] | several | - | - | -
DSPVStev: exit of desacyl dehydro-pravastatin into hepatic vein | desacyl dehydro-pravastatin [cytosol] => desacyl dehydro-pravastatin [extracellular] | several | - | - | -
FVStep: efflux of fluvastatin from enterocytes into portal blood | fluvastatin [cytosol] => fluvastatin [extracellular] | several | - | - | -
FVStep_REV: efflux of fluvastatin from enterocytes into portal blood (reversible) | fluvastatin [extracellular] => fluvastatin [cytosol] | several | - | - | -
FVSitx | fluvastatin [cytosol] => fluvastatin [peroxisome] | several | - | - | -
FVSitx_REV: FVSitx (reversible) | fluvastatin [peroxisome] => fluvastatin [cytosol] | several | - | - | -
FVSCOAhc | ATP + CoA + fluvastatin => AMP + PPi + fluvastatin-CoA form | cytosol | - | - | -
FVSCOAitx | fluvastatin-CoA form [cytosol] => fluvastatin-CoA form [peroxisome] | several | - | - | -
FVSCOAitx_REV: FVSCOAitx (reversible) | fluvastatin-CoA form [peroxisome] => fluvastatin-CoA form [cytosol] | several | - | - | -
arm_PROFVSCOAhc: beta oxidation (4 cycles) & CYP oxidation of fluvastatin-CoA to des-isoproylpropionic-acid-fluvastatin-CoA in hepatocytes (arm) | 4 CoA + 4 NAD+ + NADPH + 2 O2 + fluvastatin-CoA form => pmet_PROFVSCOAhc | peroxisome | - | ACAA1 or EHHADH or HSD17B4 or ACOX1 | -
PROFVSCOAhcNo1: beta oxidation (4 cycles) & CYP oxidation of fluvastatin-CoA to des-isoproylpropionic-acid-fluvastatin-CoA in hepatocytes (No1) | 1.8769e-05 prot_P09110 [extracellular] + pmet_PROFVSCOAhc [peroxisome] => 4 acetyl-CoA [peroxisome] + 4 H+ [peroxisome] + 2 H2O [peroxisome] + 2 H2O2 [peroxisome] + 4 NADH [peroxisome] + NADP+ [peroxisome] + des-isoproylpropionic-acid-fluvastatin-CoA [peroxisome] | several | - | ACAA1 | -
PROFVSCOAhcNo2: beta oxidation (4 cycles) & CYP oxidation of fluvastatin-CoA to des-isoproylpropionic-acid-fluvastatin-CoA in hepatocytes (No2) | 6.1151e-07 prot_Q08426 [extracellular] + pmet_PROFVSCOAhc [peroxisome] => 4 acetyl-CoA [peroxisome] + 4 H+ [peroxisome] + 2 H2O [peroxisome] + 2 H2O2 [peroxisome] + 4 NADH [peroxisome] + NADP+ [peroxisome] + des-isoproylpropionic-acid-fluvastatin-CoA [peroxisome] | several | - | EHHADH | -
PROFVSCOAhcNo3: beta oxidation (4 cycles) & CYP oxidation of fluvastatin-CoA to des-isoproylpropionic-acid-fluvastatin-CoA in hepatocytes (No3) | 1.4172e-06 prot_P51659 [extracellular] + pmet_PROFVSCOAhc [peroxisome] => 4 acetyl-CoA [peroxisome] + 4 H+ [peroxisome] + 2 H2O [peroxisome] + 2 H2O2 [peroxisome] + 4 NADH [peroxisome] + NADP+ [peroxisome] + des-isoproylpropionic-acid-fluvastatin-CoA [peroxisome] | several | - | HSD17B4 | -
PROFVSCOAhcNo4: beta oxidation (4 cycles) & CYP oxidation of fluvastatin-CoA to des-isoproylpropionic-acid-fluvastatin-CoA in hepatocytes (No4) | 12.8601 prot_Q15067 [extracellular] + pmet_PROFVSCOAhc [peroxisome] => 4 acetyl-CoA [peroxisome] + 4 H+ [peroxisome] + 2 H2O [peroxisome] + 2 H2O2 [peroxisome] + 4 NADH [peroxisome] + NADP+ [peroxisome] + des-isoproylpropionic-acid-fluvastatin-CoA [peroxisome] | several | - | ACOX1 | -
arm_DEOXFVShc: formation of deoxy-fluvastatin-dinor (arm) | CoA + H2O + NAD+ + fluvastatin => pmet_DEOXFVShc | peroxisome | - | ACAA1 or EHHADH or HSD17B4 or ACOX1 | -
DEOXFVShcNo1: formation of deoxy-fluvastatin-dinor (No1) | 1.8769e-05 prot_P09110 [extracellular] + pmet_DEOXFVShc [peroxisome] => acetyl-CoA [peroxisome] + H+ [peroxisome] + H2O2 [peroxisome] + NADH [peroxisome] + deoxy-fluvastatin-dinor [peroxisome] | several | - | ACAA1 | -
DEOXFVShcNo2: formation of deoxy-fluvastatin-dinor (No2) | 1.5288e-07 prot_Q08426 [extracellular] + pmet_DEOXFVShc [peroxisome] => acetyl-CoA [peroxisome] + H+ [peroxisome] + H2O2 [peroxisome] + NADH [peroxisome] + deoxy-fluvastatin-dinor [peroxisome] | several | - | EHHADH | -
DEOXFVShcNo3: formation of deoxy-fluvastatin-dinor (No3) | 1.4172e-06 prot_P51659 [extracellular] + pmet_DEOXFVShc [peroxisome] => acetyl-CoA [peroxisome] + H+ [peroxisome] + H2O2 [peroxisome] + NADH [peroxisome] + deoxy-fluvastatin-dinor [peroxisome] | several | - | HSD17B4 | -
DEOXFVShcNo4: formation of deoxy-fluvastatin-dinor (No4) | 12.8601 prot_Q15067 [extracellular] + pmet_DEOXFVShc [peroxisome] => acetyl-CoA [peroxisome] + H+ [peroxisome] + H2O2 [peroxisome] + NADH [peroxisome] + deoxy-fluvastatin-dinor [peroxisome] | several | - | ACOX1 | -
IBUP_Rtdhep: uptake of ibuprofen-R into hepatocytes | urate [cytosol] + ibuprofen-R [extracellular] => urate [extracellular] + ibuprofen-R [cytosol] | several | - | - | -
IBUP_Rtdhep_REV: uptake of ibuprofen-R into hepatocytes (reversible) | urate [extracellular] + ibuprofen-R [cytosol] => urate [cytosol] + ibuprofen-R [extracellular] | several | - | - | -
IBUP_Rtdu: passive diffusion of ibuprofen_R | ibuprofen-R [extracellular] => ibuprofen-R [cytosol] | several | - | - | -
IBUP_Rtdu_REV: passive diffusion of ibuprofen_R (reversible) | ibuprofen-R [cytosol] => ibuprofen-R [extracellular] | several | - | - | -
IBUP_RASCL1hepNo1: thioesterification of ibuprofen_R in hepatocytes (No1) | ATP [cytosol] + CoA [cytosol] + ibuprofen-R [cytosol] + 0.0095785 prot_P33121 [extracellular] => AMP [cytosol] + PPi [cytosol] + ibuprofen-CoA-R form [cytosol] | several | - | ACSL1 | -
IBUP_RshepNo1: chiral conversion of R to S form of iburpofen in hepatocytes (No1) | ibuprofen-CoA-R form [cytosol] + 4.5612e-06 prot_Q9UHK6 [extracellular] => ibuprofen-CoA-S form [cytosol] | several | - | AMACR | -
arm_IBUP_SACOT2: hydrolysis of ibuprofen-CoA in hepatocytes (arm) | H2O + ibuprofen-CoA-S form => pmet_IBUP_SACOT2 | cytosol | - | ACOT8 or ACOT2 or ACOT4 | -
IBUP_SACOT2No1: hydrolysis of ibuprofen-CoA in hepatocytes (No1) | 1.5964e-07 prot_O14734 [extracellular] + pmet_IBUP_SACOT2 [cytosol] => CoA [cytosol] + H+ [cytosol] + ibuprofen-S [cytosol] | several | - | ACOT8 | -
IBUP_SACOT2No2: hydrolysis of ibuprofen-CoA in hepatocytes (No2) | 8.4175e-07 prot_P49753 [extracellular] + pmet_IBUP_SACOT2 [cytosol] => CoA [cytosol] + H+ [cytosol] + ibuprofen-S [cytosol] | several | - | ACOT2 | -
IBUP_SACOT2No3: hydrolysis of ibuprofen-CoA in hepatocytes (No3) | 8.4175e-07 prot_Q8N9L9 [extracellular] + pmet_IBUP_SACOT2 [cytosol] => CoA [cytosol] + H+ [cytosol] + ibuprofen-S [cytosol] | several | - | ACOT4 | -
IBUP_Rshep_REVNo1: chiral conversion of R to S form of iburpofen in hepatocytes (reversible) (No1) | ibuprofen-CoA-S form [cytosol] + 4.5612e-06 prot_Q9UHK6 [extracellular] => ibuprofen-CoA-R form [cytosol] | several | - | AMACR | -
LSTNtd: uptake of losartan via diffusion into enterocytes | Losartan [extracellular] => Losartan [cytosol] | several | - | - | -
LSTNitr | Losartan [cytosol] => Losartan [endoplasmic reticulum] | several | - | - | -
LSTNitr_REV: LSTNitr (reversible) | Losartan [endoplasmic reticulum] => Losartan [cytosol] | several | - | - | -
LSTNtd_REV: uptake of losartan via diffusion into enterocytes (reversible) | Losartan [cytosol] => Losartan [extracellular] | several | - | - | -
arm_LSTNM7hr: glucuronidation of losartan to losartan-M7/Losartan-N2-glucuronide in hepatocytes (arm) | UDP-glucuronate + Losartan => pmet_LSTNM7hr | endoplasmic reticulum | - | UGT1A1 or ENSG00000242366 | -
LSTNM7hrNo1: glucuronidation of losartan to losartan-M7/Losartan-N2-glucuronide in hepatocytes (No1) | 1.9399e-07 prot_P22309 [extracellular] + pmet_LSTNM7hr [endoplasmic reticulum] => UDP [endoplasmic reticulum] + Losartan-N2-glucuronide / Losartan-M7 [endoplasmic reticulum] | several | - | UGT1A1 | -
LSTNM7hrNo2: glucuronidation of losartan to losartan-M7/Losartan-N2-glucuronide in hepatocytes (No2) | 1.9399e-07 prot_Q9HAW9 [extracellular] + pmet_LSTNM7hr [endoplasmic reticulum] => UDP [endoplasmic reticulum] + Losartan-N2-glucuronide / Losartan-M7 [endoplasmic reticulum] | several | - | ENSG00000242366 | -
MERACMPtep: efflux of acetaminophen-mercapturate-conjugate from enterocytes into portal blood | ATP [cytosol] + H2O [cytosol] + acetaminophen-mercapturate-conjugate/N-acetyl-cysteine-acetaminophen [cytosol] => ADP [cytosol] + H+ [cytosol] + Pi [cytosol] + acetaminophen-mercapturate-conjugate/N-acetyl-cysteine-acetaminophen [extracellular] | several | - | ABCC3 | -
MERACMPthc: uptake of acetaminophen-mercapturate-conjugate by the hepatocytes | ATP [cytosol] + H2O [cytosol] + acetaminophen-mercapturate-conjugate/N-acetyl-cysteine-acetaminophen [extracellular] => ADP [cytosol] + H+ [cytosol] + Pi [cytosol] + acetaminophen-mercapturate-conjugate/N-acetyl-cysteine-acetaminophen [cytosol] | several | - | ABCC3 | -
PTVSTATPtu: efflux of pitavastatin by BCRP from the enterocytes into lumen | ATP [cytosol] + H2O [cytosol] + pitavastatin [cytosol] => ADP [cytosol] + H+ [cytosol] + Pi [cytosol] + pitavastatin [extracellular] | several | - | ABCG2 | -
PTVSTtep_REV: efflux of pitavastatin from enterocytes into portal blood (reversible) | pitavastatin [extracellular] => pitavastatin [cytosol] | several | - | - | -
PTVSTtep: efflux of pitavastatin from enterocytes into portal blood | pitavastatin [cytosol] => pitavastatin [extracellular] | several | - | - | -
PTVSTitr | pitavastatin [cytosol] => pitavastatin [endoplasmic reticulum] | several | - | - | -
PTVSTitr_REV: PTVSTitr (reversible) | pitavastatin [endoplasmic reticulum] => pitavastatin [cytosol] | several | - | - | -
arm_PTVSTGLUChc: glucuronidation of pitavastatin in hepatocytes (arm) | 2 UDP-glucuronate + pitavastatin => pmet_PTVSTGLUChc | endoplasmic reticulum | - | UGT1A6 or UGT1A1 | -
PTVSTGLUChcNo1: glucuronidation of pitavastatin in hepatocytes (No1) | 1.9399e-07 prot_P19224 [extracellular] + pmet_PTVSTGLUChc [endoplasmic reticulum] => 2 UDP [endoplasmic reticulum] + pitavastatin-glucuronide [endoplasmic reticulum] | several | - | UGT1A6 | -
PTVSTGLUChcNo2: glucuronidation of pitavastatin in hepatocytes (No2) | 1.9399e-07 prot_P22309 [extracellular] + pmet_PTVSTGLUChc [endoplasmic reticulum] => 2 UDP [endoplasmic reticulum] + pitavastatin-glucuronide [endoplasmic reticulum] | several | - | UGT1A1 | -
PVSATPtu: pravastatin efflux into lumen for excretion into feces | ATP [cytosol] + H2O [cytosol] + pravastatin [cytosol] => ADP [cytosol] + H+ [cytosol] + Pi [cytosol] + pravastatin [extracellular] | several | - | ABCG2 | -
PVStep_REV: pravastatin exit into portal blood (reversible) | pravastatin [extracellular] => pravastatin [cytosol] | several | - | - | -
PVStep: pravastatin exit into portal blood | pravastatin [cytosol] => pravastatin [extracellular] | several | - | - | -
PVSGLUCteb: efflux of pravastatin glucuronide into bile | ATP [cytosol] + H2O [cytosol] + pravastatin glucuronide [cytosol] => ADP [cytosol] + H+ [cytosol] + Pi [cytosol] + pravastatin glucuronide [extracellular] | several | - | ABCG2 | -
PVSGLUCtev_REV: exit of pravastatin glucuronide into hepatic vein (reversible) | pravastatin glucuronide [extracellular] => pravastatin glucuronide [cytosol] | several | - | - | -
PVSGLUCtev: exit of pravastatin glucuronide into hepatic vein | pravastatin glucuronide [cytosol] => pravastatin glucuronide [extracellular] | several | - | - | -
RSVATPtu: efflux of rosuvastatin by BCRP from the enterocytes into lumen | ATP [cytosol] + H2O [cytosol] + rosuvastatin [cytosol] => ADP [cytosol] + H+ [cytosol] + Pi [cytosol] + rosuvastatin [extracellular] | several | - | ABCG2 | -
RSVtev_REV: exit of rosuvastatin into hepatic vein (reversible) | rosuvastatin [extracellular] => rosuvastatin [cytosol] | several | - | - | -
RSVtev: exit of rosuvastatin into hepatic vein | rosuvastatin [cytosol] => rosuvastatin [extracellular] | several | - | - | -
TRIPVSteb: efflux of triol metabolite of pravastatin into bile | ATP [cytosol] + H2O [cytosol] + triol metabolite of pravastatin [cytosol] => ADP [cytosol] + H+ [cytosol] + Pi [cytosol] + triol metabolite of pravastatin [extracellular] | several | - | ABCG2 | -
TRIPVStev_REV: exit of triol metabolite of pravastatin into hepatic vein (reversible) | triol metabolite of pravastatin [extracellular] => triol metabolite of pravastatin [cytosol] | several | - | - | -
TRIPVStev: exit of triol metabolite of pravastatin into hepatic vein | triol metabolite of pravastatin [cytosol] => triol metabolite of pravastatin [extracellular] | several | - | - | -
CRVSM1hrNo1: beta-glucuronidase of cerivastatin-M1-glucuronide to M1 form (No1) | H2O [endoplasmic reticulum] + cerivastatin-M1-glucuronide [endoplasmic reticulum] + 1.0064e-06 prot_P08236 [extracellular] => glucuronate [endoplasmic reticulum] + cerivastatin-M1 [endoplasmic reticulum] | several | - | GUSB | -
CVM1GLUChcNo1: glucuronidation of cerivastatin-M1 (No1) | UDP-glucuronate [endoplasmic reticulum] + cerivastatin-M1 [endoplasmic reticulum] + 1.9399e-07 prot_P22309 [extracellular] => H+ [endoplasmic reticulum] + UDP [endoplasmic reticulum] + cerivastatin-M1-glucuronide [endoplasmic reticulum] | several | - | UGT1A1 | -
CRVSM23hrNo1: beta-glucuronidase of cerivastatin-M23-glucuronide to M23 form (No1) | H2O [endoplasmic reticulum] + cerivastatin-M23-glucuronide [endoplasmic reticulum] + 1.0064e-06 prot_P08236 [extracellular] => glucuronate [endoplasmic reticulum] + cerivastatin-M23 [endoplasmic reticulum] | several | - | GUSB | -
CVM23GLUChcNo1: glucuronidation of cerivastatin-M23 (No1) | UDP-glucuronate [endoplasmic reticulum] + cerivastatin-M23 [endoplasmic reticulum] + 1.9399e-07 prot_P22309 [extracellular] => H+ [endoplasmic reticulum] + UDP [endoplasmic reticulum] + cerivastatin-M23-glucuronide [endoplasmic reticulum] | several | - | UGT1A1 | -
SMVACIDhepNo1: beta-glucuronidation of simvastatin-acyl-glucuronide to simvastatin dihydroxy acid form (No1) | H2O [endoplasmic reticulum] + simvastatin-acyl-glucuronide [endoplasmic reticulum] + 1.0064e-06 prot_P08236 [extracellular] => glucuronate [endoplasmic reticulum] + H+ [endoplasmic reticulum] + simvastatin dihydroxy acid form [endoplasmic reticulum] | several | - | GUSB | -
SMVGLUChepNo1: glucuronidation of the open acid form of simvastatin (No1) | UDP-glucuronate [endoplasmic reticulum] + simvastatin dihydroxy acid form [endoplasmic reticulum] + 1.9399e-07 prot_P22309 [extracellular] => UDP [endoplasmic reticulum] + simvastatin-acyl-glucuronide [endoplasmic reticulum] | several | - | UGT1A1 | -